EMBL GEMs Lachnoanaerobaculum saburreum DNF00896: Central Metabolism
Organism: Lachnoanaerobaculum saburreum DNF00896
3 reactions and 1 gene.
The model file names no subsystems; reactions are grouped by the subsystem or pathway that their identifiers have in BiGG, VMH, KEGG or MetaCyc, so a group may be only a fragment of its pathway.

1. 2-ketoglutarate ferredoxin oxidoreductase (OOR2r)
   2-Oxoglutarate + CoA + Ferredoxin (oxidized form 4:2) -> CO2 + H+ + Succinyl-CoA + Ferredoxin (reduced form 4:2)  (cytosol)

2. Pyruvate,phosphate dikinase. (PPDK), EC 2.7.9.1
   ATP + Phosphate + Pyruvate -> AMP + H+ + Phosphoenolpyruvate + Diphosphate  (cytosol)
   Genes: WP_060930308.1

3. Ribulose-bisphosphate carboxylase (RBPC), EC 4.1.1.39
   CO2 + H2O + D-Ribulose 1,5-bisphosphate -> 2 3-Phospho-D-glycerate + 2 H+  (cytosol)